# Biosynthesis of secondary metabolites - Thermotoga petrophila RKU-1 (part 1 of 2)
KEGG pathway tpt01110
Organism: Thermotoga petrophila RKU-1 (Prokaryotes > Bacteria > Thermotogota > Thermotoga)
Derived from the reference map by orthology, which does not show that the pathway is active here.
Class: Pathway map

Valine/isoleucine biosynthesis, pyruvate => valine / 2-oxobutanoate => isoleucine (module M00019, complete in this genome)
Step 1: Pyruvate <=> (S)-2-Acetolactate. (S)-2-Acetolactate + CO2 <=> 2 Pyruvate (R00226, EC 2.2.1.6). Catalysed by acetolactate synthase I/II/III large subunit: Tpet_0372; acetolactate synthase I/III small subunit: Tpet_0371.
Step 2: (S)-2-Acetolactate <=> 3-Hydroxy-3-methyl-2-oxobutanoic acid (R05071, EC 1.1.1.86). Catalysed by ketol-acid reductoisomerase: Tpet_0370.
Step 3: 3-Hydroxy-3-methyl-2-oxobutanoic acid <=> (R)-2,3-Dihydroxy-3-methylbutanoate. (R)-2,3-Dihydroxy-3-methylbutanoate + NADP+ <=> 3-Hydroxy-3-methyl-2-oxobutanoic acid + NADPH + H+ (R04440, EC 1.1.1.86). Catalysed by ketol-acid reductoisomerase: Tpet_0370.
  Alternative to steps 2-3: (S)-2-Acetolactate => (R)-2,3-Dihydroxy-3-methylbutanoate. (R)-2,3-Dihydroxy-3-methylbutanoate + NADP+ <=> (S)-2-Acetolactate + NADPH + H+ (R04439, EC 1.1.1.86). Catalysed by ketol-acid reductoisomerase: Tpet_0370.
Step 4: (R)-2,3-Dihydroxy-3-methylbutanoate <=> 3-Methyl-2-oxobutanoic acid. (R)-2,3-Dihydroxy-3-methylbutanoate <=> 3-Methyl-2-oxobutanoic acid + H2O (R04441, EC 4.2.1.9). Catalysed by dihydroxy-acid dehydratase: Tpet_0369.
Step 5: 3-Methyl-2-oxobutanoic acid <=> L-Valine. L-Valine + 2-Oxoglutarate <=> 3-Methyl-2-oxobutanoic acid + L-Glutamate (R01214, EC 2.6.1.42). Catalysed by branched-chain amino acid aminotransferase: Tpet_0096.
Step 6: New starting compound: 2-Oxobutanoate <=> (S)-2-Aceto-2-hydroxybutanoate. Pyruvate + 2-Oxobutanoate <=> (S)-2-Aceto-2-hydroxybutanoate + CO2 (R08648, EC 2.2.1.6). Catalysed by acetolactate synthase I/II/III large subunit: Tpet_0372; acetolactate synthase I/III small subunit: Tpet_0371.
Step 7: (S)-2-Aceto-2-hydroxybutanoate <=> (R)-3-Hydroxy-3-methyl-2-oxopentanoate (R05069, EC 1.1.1.86). Catalysed by ketol-acid reductoisomerase: Tpet_0370.
Step 8: (R)-3-Hydroxy-3-methyl-2-oxopentanoate <=> (R)-2,3-Dihydroxy-3-methylpentanoate. (R)-2,3-Dihydroxy-3-methylpentanoate + NADP+ <=> (R)-3-Hydroxy-3-methyl-2-oxopentanoate + NADPH + H+ (R05068, EC 1.1.1.86). Catalysed by ketol-acid reductoisomerase: Tpet_0370.
Step 9: (R)-2,3-Dihydroxy-3-methylpentanoate <=> (S)-3-Methyl-2-oxopentanoic acid. (R)-2,3-Dihydroxy-3-methylpentanoate <=> (S)-3-Methyl-2-oxopentanoic acid + H2O (R05070, EC 4.2.1.9). Catalysed by dihydroxy-acid dehydratase: Tpet_0369.
Step 10: (S)-3-Methyl-2-oxopentanoic acid <=> L-Isoleucine. L-Isoleucine + 2-Oxoglutarate <=> (S)-3-Methyl-2-oxopentanoic acid + L-Glutamate (R02199, EC 2.6.1.42). Catalysed by branched-chain amino acid aminotransferase: Tpet_0096.

Histidine biosynthesis, PRPP => histidine (module M00026, complete in this genome)
Step 1: 5-Phospho-alpha-D-ribose 1-diphosphate <=> 1-(5-Phospho-D-ribosyl)-ATP. 1-(5-Phospho-D-ribosyl)-ATP + Diphosphate <=> ATP + 5-Phospho-alpha-D-ribose 1-diphosphate (R01071, EC 2.4.2.17). Catalysed by ATP phosphoribosyltransferase: Tpet_1708.
Step 2: 1-(5-Phospho-D-ribosyl)-ATP <=> Phosphoribosyl-AMP. 1-(5-Phospho-D-ribosyl)-ATP + H2O <=> Phosphoribosyl-AMP + Diphosphate (R04035, EC 3.6.1.31). Catalysed by phosphoribosyl-AMP cyclohydrolase / phosphoribosyl-ATP pyrophosphohydrolase: Tpet_1715.
Step 3: Phosphoribosyl-AMP <=> 5-(5-Phospho-D-ribosylaminoformimino)-1-(5-phosphoribosyl)-imidazole-4-carboxamide. Phosphoribosyl-AMP + H2O <=> 5-(5-Phospho-D-ribosylaminoformimino)-1-(5-phosphoribosyl)-imidazole-4-carboxamide (R04037, EC 3.5.4.19). Catalysed by phosphoribosyl-AMP cyclohydrolase / phosphoribosyl-ATP pyrophosphohydrolase: Tpet_1715.
Step 4: 5-(5-Phospho-D-ribosylaminoformimino)-1-(5-phosphoribosyl)-imidazole-4-carboxamide <=> N-(5'-Phospho-D-1'-ribulosylformimino)-5-amino-1-(5''-phospho-D-ribosyl)-4-imidazolecarboxamide (R04640, EC 5.3.1.16). Catalysed by phosphoribosylformimino-5-aminoimidazole carboxamide ribotide isomerase: Tpet_1713.
Step 5: N-(5'-Phospho-D-1'-ribulosylformimino)-5-amino-1-(5''-phospho-D-ribosyl)-4-imidazolecarboxamide <=> D-erythro-1-(Imidazol-4-yl)glycerol 3-phosphate. N-(5'-Phospho-D-1'-ribulosylformimino)-5-amino-1-(5''-phospho-D-ribosyl)-4-imidazolecarboxamide + L-Glutamine <=> D-erythro-1-(Imidazol-4-yl)glycerol 3-phosphate + 1-(5'-Phosphoribosyl)-5-amino-4-imidazolecarboxamide + L-Glutamate (R04558, EC 4.3.2.10). Catalysed by imidazole glycerol-phosphate synthase subunit HisF: Tpet_1714; imidazole glycerol-phosphate synthase subunit HisH: Tpet_1712.
Step 6: D-erythro-1-(Imidazol-4-yl)glycerol 3-phosphate <=> 3-(Imidazol-4-yl)-2-oxopropyl phosphate. D-erythro-1-(Imidazol-4-yl)glycerol 3-phosphate <=> 3-(Imidazol-4-yl)-2-oxopropyl phosphate + H2O (R03457, EC 4.2.1.19). Catalysed by imidazoleglycerol-phosphate dehydratase: Tpet_1711.
Step 7: 3-(Imidazol-4-yl)-2-oxopropyl phosphate <=> L-Histidinol phosphate. L-Histidinol phosphate + 2-Oxoglutarate <=> 3-(Imidazol-4-yl)-2-oxopropyl phosphate + L-Glutamate (R03243, EC 2.6.1.9). Catalysed by histidinol-phosphate aminotransferase: Tpet_1710.
Step 8: L-Histidinol phosphate <=> L-Histidinol. L-Histidinol phosphate + H2O <=> L-Histidinol + Orthophosphate (R03013, EC 3.1.3.15). Catalysed by histidinol-phosphatase (PHP family): Tpet_0124.
Step 9: L-Histidinol <=> L-Histidinal. L-Histidinol + NAD+ <=> L-Histidinal + NADH + H+ (R03012, EC 1.1.1.23). Catalysed by histidinol dehydrogenase: Tpet_1709.
Step 10: L-Histidinal <=> L-Histidine. L-Histidinal + H2O + NAD+ <=> L-Histidine + NADH + H+ (R01163, EC 1.1.1.23). Catalysed by histidinol dehydrogenase: Tpet_1709.

Tryptophan biosynthesis, chorismate => tryptophan (module M00023, complete in this genome)
Step 1: Chorismate <=> Anthranilate. Chorismate + Ammonia <=> Anthranilate + Pyruvate + H2O (R00985, EC 4.1.3.27). Catalysed by anthranilate synthase component I: Tpet_0783; anthranilate synthase/phosphoribosyltransferase: Tpet_0784. Alternatively: Chorismate + L-Glutamine <=> Anthranilate + Pyruvate + L-Glutamate (R00986, EC 4.1.3.27). Catalysed by anthranilate synthase component I: Tpet_0783; anthranilate synthase/phosphoribosyltransferase: Tpet_0784.
Step 2: Anthranilate <=> N-(5-Phospho-D-ribosyl)anthranilate. N-(5-Phospho-D-ribosyl)anthranilate + Diphosphate <=> Anthranilate + 5-Phospho-alpha-D-ribose 1-diphosphate (R01073, EC 2.4.2.18). Catalysed by anthranilate synthase/phosphoribosyltransferase: Tpet_0784.
Step 3: N-(5-Phospho-D-ribosyl)anthranilate <=> 1-(2-Carboxyphenylamino)-1-deoxy-D-ribulose 5-phosphate (R03509, EC 5.3.1.24). Catalysed by phosphoribosylanthranilate isomerase: Tpet_0786.
Step 4: 1-(2-Carboxyphenylamino)-1-deoxy-D-ribulose 5-phosphate <=> Indoleglycerol phosphate. 1-(2-Carboxyphenylamino)-1-deoxy-D-ribulose 5-phosphate <=> Indoleglycerol phosphate + CO2 + H2O (R03508, EC 4.1.1.48). Catalysed by indole-3-glycerol phosphate synthase: Tpet_0785.
Step 5: Indoleglycerol phosphate <=> L-Tryptophan. L-Serine + Indoleglycerol phosphate <=> L-Tryptophan + D-Glyceraldehyde 3-phosphate + H2O (R02722, EC 4.2.1.20). Catalysed by tryptophan synthase alpha chain: Tpet_0788; tryptophan synthase beta chain: Tpet_0787; tryptophan synthase beta chain: Tpet_0382.

Threonine biosynthesis, aspartate => homoserine => threonine (module M00018, complete in this genome)
Step 1: L-Aspartate <=> 4-Phospho-L-aspartate. ATP + L-Aspartate <=> ADP + 4-Phospho-L-aspartate (R00480, EC 2.7.2.4). Catalysed by aspartate kinase: Tpet_1274; bifunctional aspartokinase / homoserine dehydrogenase 1: Tpet_0373.
Step 2: 4-Phospho-L-aspartate <=> L-Aspartate 4-semialdehyde. L-Aspartate 4-semialdehyde + Orthophosphate + NADP+ <=> 4-Phospho-L-aspartate + NADPH + H+ (R02291, EC 1.2.1.11). Catalysed by aspartate-semialdehyde dehydrogenase: Tpet_1269.
Step 3: L-Aspartate 4-semialdehyde <=> L-Homoserine. L-Homoserine + NAD+ <=> L-Aspartate 4-semialdehyde + NADH + H+ (R01773, EC 1.1.1.3). Catalysed by bifunctional aspartokinase / homoserine dehydrogenase 1: Tpet_0373. Alternatively: L-Homoserine + NADP+ <=> L-Aspartate 4-semialdehyde + NADPH + H+ (R01775, EC 1.1.1.3). Catalysed by bifunctional aspartokinase / homoserine dehydrogenase 1: Tpet_0373.
Step 4: L-Homoserine <=> O-Phospho-L-homoserine. ATP + L-Homoserine <=> ADP + O-Phospho-L-homoserine (R01771, EC 2.7.1.39). Catalysed by homoserine kinase: Tpet_0375.
Step 5: O-Phospho-L-homoserine <=> L-Threonine. O-Phospho-L-homoserine + H2O <=> L-Threonine + Orthophosphate (R01466, EC 4.2.3.1). Catalysed by threonine synthase: Tpet_0374.

Leucine biosynthesis, 2-oxoisovalerate => 2-oxoisocaproate (module M00432, complete in this genome)
Step 1: 3-Methyl-2-oxobutanoic acid + Acetyl-CoA <=> alpha-Isopropylmalate. alpha-Isopropylmalate + CoA <=> Acetyl-CoA + 3-Methyl-2-oxobutanoic acid + H2O (R01213, EC 2.3.3.13). Catalysed by 2-isopropylmalate synthase: Tpet_0367, Tpet_0368.
Step 2: alpha-Isopropylmalate <=> (2R,3S)-3-Isopropylmalate. alpha-Isopropylmalate <=> 2-Isopropylmaleate + H2O (R03968, EC 4.2.1.33). Catalysed by 3-isopropylmalate/(R)-2-methylmalate dehydratase large subunit: Tpet_0366, Tpet_0621; 3-isopropylmalate/(R)-2-methylmalate dehydratase small subunit: Tpet_0365, Tpet_0620. Then: (2R,3S)-3-Isopropylmalate <=> 2-Isopropylmaleate + H2O (R04001, EC 4.2.1.33). Catalysed by 3-isopropylmalate/(R)-2-methylmalate dehydratase large subunit: Tpet_0366, Tpet_0621; 3-isopropylmalate/(R)-2-methylmalate dehydratase small subunit: Tpet_0365, Tpet_0620.
Step 3: (2R,3S)-3-Isopropylmalate => 4-Methyl-2-oxopentanoate. (2R,3S)-3-Isopropylmalate + NAD+ <=> (2S)-2-Isopropyl-3-oxosuccinate + NADH + H+ (R04426, EC 1.1.1.85). Catalysed by 3-isopropylmalate dehydrogenase: Tpet_0364. Then: 4-Methyl-2-oxopentanoate + CO2 <=> (2S)-2-Isopropyl-3-oxosuccinate (R01652). Non-enzymatic.

Cysteine biosynthesis, serine => cysteine (module M00021, complete in this genome)
Step 1: L-Serine <=> O-Acetyl-L-serine. L-Serine + Acetyl-CoA <=> O-Acetyl-L-serine + CoA (R00586, EC 2.3.1.30). Catalysed by serine O-acetyltransferase: Tpet_0265.
Step 2: O-Acetyl-L-serine + Hydrogen sulfide <=> L-Cysteine. O-Acetyl-L-serine + Hydrogen sulfide <=> L-Cysteine + Acetate (R00897, EC 2.5.1.47). Catalysed by cysteine synthase: Tpet_0266.

Riboflavin biosynthesis, plants and bacteria, GTP => riboflavin/FMN/FAD (module M00125, partly present)
Step 1: GTP <=> 2,5-Diamino-6-(5-phospho-D-ribosylamino)pyrimidin-4(3H)-one. GTP + 4 H2O <=> Formate + 2,5-Diamino-6-(5-phospho-D-ribosylamino)pyrimidin-4(3H)-one + 2 Orthophosphate (R00425, EC 3.5.4.25). Catalysed by 3,4-dihydroxy 2-butanone 4-phosphate synthase / GTP cyclohydrolase II: Tpet_1111.
Step 2: 2,5-Diamino-6-(5-phospho-D-ribosylamino)pyrimidin-4(3H)-one <=> 5-Amino-6-(5'-phosphoribosylamino)uracil. 2,5-Diamino-6-(5-phospho-D-ribosylamino)pyrimidin-4(3H)-one + H2O <=> 5-Amino-6-(5'-phosphoribosylamino)uracil + Ammonia (R03459, EC 3.5.4.26). Catalysed by diaminohydroxyphosphoribosylaminopyrimidine deaminase / 5-amino-6-(5-phosphoribosylamino)uracil reductase: Tpet_1113.
Step 3: 5-Amino-6-(5'-phosphoribosylamino)uracil <=> 5-Amino-6-(5'-phospho-D-ribitylamino)uracil. 5-Amino-6-(5'-phospho-D-ribitylamino)uracil + NADP+ <=> 5-Amino-6-(5'-phosphoribosylamino)uracil + NADPH + H+ (R03458, EC 1.1.1.193). Catalysed by diaminohydroxyphosphoribosylaminopyrimidine deaminase / 5-amino-6-(5-phosphoribosylamino)uracil reductase: Tpet_1113.
Step 4: 5-Amino-6-(5'-phospho-D-ribitylamino)uracil <=> 5-Amino-6-(1-D-ribitylamino)uracil. Reaction R07280. No gene is listed for this step.
Step 5: New starting compound: D-Ribulose 5-phosphate <=> L-3,4-Dihydroxybutan-2-one 4-phosphate. D-Ribulose 5-phosphate <=> L-3,4-Dihydroxybutan-2-one 4-phosphate + Formate (R07281, EC 4.1.99.12). Catalysed by 3,4-dihydroxy 2-butanone 4-phosphate synthase / GTP cyclohydrolase II: Tpet_1111.
Step 6: 5-Amino-6-(1-D-ribitylamino)uracil + L-3,4-Dihydroxybutan-2-one 4-phosphate <=> 6,7-Dimethyl-8-(D-ribityl)lumazine. 5-Amino-6-(1-D-ribitylamino)uracil + L-3,4-Dihydroxybutan-2-one 4-phosphate <=> 6,7-Dimethyl-8-(D-ribityl)lumazine + 2 H2O + Orthophosphate (R04457, EC 2.5.1.78). Catalysed by 6,7-dimethyl-8-ribityllumazine synthase: Tpet_1110.
Step 7: 6,7-Dimethyl-8-(D-ribityl)lumazine <=> Riboflavin. 2 6,7-Dimethyl-8-(D-ribityl)lumazine <=> Riboflavin + 5-Amino-6-(1-D-ribitylamino)uracil (R00066, EC 2.5.1.9). Catalysed by riboflavin synthase: Tpet_1112.
Step 8: Riboflavin <=> FMN. ATP + Riboflavin <=> ADP + FMN (R00549, EC 2.7.1.26). Catalysed by riboflavin kinase / FMN adenylyltransferase: Tpet_0070.
Step 9: FMN <=> FAD. ATP + FMN <=> Diphosphate + FAD (R00161, EC 2.7.7.2). Catalysed by riboflavin kinase / FMN adenylyltransferase: Tpet_0070.

C5 isoprenoid biosynthesis, non-mevalonate pathway (module M00096, partly present)
Step 1: D-Glyceraldehyde 3-phosphate + Pyruvate <=> 1-Deoxy-D-xylulose 5-phosphate. Pyruvate + D-Glyceraldehyde 3-phosphate <=> 1-Deoxy-D-xylulose 5-phosphate + CO2 (R05636, EC 2.2.1.7). Catalysed by 1-deoxy-D-xylulose-5-phosphate synthase: Tpet_1058.
Step 2: 1-Deoxy-D-xylulose 5-phosphate <=> 2-C-Methyl-D-erythritol 4-phosphate. 2-C-Methyl-D-erythritol 4-phosphate + NADP+ <=> 1-Deoxy-D-xylulose 5-phosphate + NADPH + H+ (R05688, EC 1.1.1.267). Catalysed by 1-deoxy-D-xylulose-5-phosphate reductoisomerase: Tpet_0038.
Step 3: 2-C-Methyl-D-erythritol 4-phosphate <=> 4-(Cytidine 5'-diphospho)-2-C-methyl-D-erythritol. 2-C-Methyl-D-erythritol 4-phosphate + CTP <=> 4-(Cytidine 5'-diphospho)-2-C-methyl-D-erythritol + Diphosphate (R05633, EC 2.7.7.60). Catalysed by 2-C-methyl-D-erythritol 4-phosphate cytidylyltransferase: Tpet_1390.
Step 4: 4-(Cytidine 5'-diphospho)-2-C-methyl-D-erythritol <=> 2-Phospho-4-(cytidine 5'-diphospho)-2-C-methyl-D-erythritol. 4-(Cytidine 5'-diphospho)-2-C-methyl-D-erythritol + ATP <=> 2-Phospho-4-(cytidine 5'-diphospho)-2-C-methyl-D-erythritol + ADP (R05634, EC 2.7.1.148). Catalysed by 4-diphosphocytidyl-2-C-methyl-D-erythritol kinase: Tpet_1400.
Step 5: 2-Phospho-4-(cytidine 5'-diphospho)-2-C-methyl-D-erythritol <=> 2-C-Methyl-D-erythritol 2,4-cyclodiphosphate. 2-Phospho-4-(cytidine 5'-diphospho)-2-C-methyl-D-erythritol <=> 2-C-Methyl-D-erythritol 2,4-cyclodiphosphate + CMP (R05637, EC 4.6.1.12). Catalysed by 2-C-methyl-D-erythritol 2,4-cyclodiphosphate synthase: Tpet_0283.
Step 6: 2-C-Methyl-D-erythritol 2,4-cyclodiphosphate <=> 1-Hydroxy-2-methyl-2-butenyl 4-diphosphate. 2-C-Methyl-D-erythritol 2,4-cyclodiphosphate + 2 Reduced ferredoxin <=> 1-Hydroxy-2-methyl-2-butenyl 4-diphosphate + H2O + 2 Oxidized ferredoxin (R08689, EC 1.17.7.1). Catalysed by (E)-4-hydroxy-3-methylbut-2-enyl-diphosphate synthase: Tpet_0036. Alternatively: 1-Hydroxy-2-methyl-2-butenyl 4-diphosphate + H2O + Oxidized flavodoxin <=> 2-C-Methyl-D-erythritol 2,4-cyclodiphosphate + Reduced flavodoxin (R10859, EC 1.17.7.3). Catalysed by (E)-4-hydroxy-3-methylbut-2-enyl-diphosphate synthase: Tpet_0036.
Step 7: 1-Hydroxy-2-methyl-2-butenyl 4-diphosphate <=> Isopentenyl diphosphate. 1-Hydroxy-2-methyl-2-butenyl 4-diphosphate + 2 Reduced ferredoxin + 2 H+ <=> Isopentenyl diphosphate + 2 Oxidized ferredoxin + H2O (R05884, EC 1.17.7.4). Catalysed by 4-hydroxy-3-methylbut-2-en-1-yl diphosphate reductase: Tpet_1350.
Step 8: Isopentenyl diphosphate <=> Dimethylallyl diphosphate. Reaction R01123. No gene is listed for this step.

Lysine biosynthesis, DAP aminotransferase pathway, aspartate => lysine (module M00527, partly present)
Step 1: L-Aspartate <=> 4-Phospho-L-aspartate. Reaction R00480 (Tpet_1274, Tpet_0373), as in step 1 of module M00018.
Step 2: 4-Phospho-L-aspartate <=> L-Aspartate 4-semialdehyde. Reaction R02291 (Tpet_1269), as in step 2 of module M00018.
Step 3: L-Aspartate 4-semialdehyde <=> (2S,4S)-4-Hydroxy-2,3,4,5-tetrahydrodipicolinate. L-Aspartate 4-semialdehyde + Pyruvate <=> (2S,4S)-4-Hydroxy-2,3,4,5-tetrahydrodipicolinate + H2O (R10147, EC 4.3.3.7). Catalysed by 4-hydroxy-tetrahydrodipicolinate synthase: Tpet_1271.
Step 4: (2S,4S)-4-Hydroxy-2,3,4,5-tetrahydrodipicolinate <=> 2,3,4,5-Tetrahydrodipicolinate. 2,3,4,5-Tetrahydrodipicolinate + NAD+ + H2O <=> (2S,4S)-4-Hydroxy-2,3,4,5-tetrahydrodipicolinate + NADH + H+ (R04198, EC 1.17.1.8). Catalysed by 4-hydroxy-tetrahydrodipicolinate reductase: Tpet_1272. Alternatively: 2,3,4,5-Tetrahydrodipicolinate + NADP+ + H2O <=> (2S,4S)-4-Hydroxy-2,3,4,5-tetrahydrodipicolinate + NADPH + H+ (R04199, EC 1.17.1.8). Catalysed by 4-hydroxy-tetrahydrodipicolinate reductase: Tpet_1272.
Step 5: 2,3,4,5-Tetrahydrodipicolinate <=> LL-2,6-Diaminoheptanedioate. Reaction R07613. No gene is listed for this step.
Step 6: LL-2,6-Diaminoheptanedioate <=> meso-2,6-Diaminoheptanedioate (R02735, EC 5.1.1.7). Catalysed by diaminopimelate epimerase: Tpet_1270.
Step 7: meso-2,6-Diaminoheptanedioate <=> L-Lysine. meso-2,6-Diaminoheptanedioate <=> L-Lysine + CO2 (R00451, EC 4.1.1.20). Catalysed by diaminopimelate decarboxylase: Tpet_1275.

Shikimate pathway, phosphoenolpyruvate + erythrose-4P => chorismate (module M00022, partly present)
Step 1: Phosphoenolpyruvate + D-Erythrose 4-phosphate <=> 2-Dehydro-3-deoxy-D-arabino-heptonate 7-phosphate. Phosphoenolpyruvate + D-Erythrose 4-phosphate + H2O <=> 2-Dehydro-3-deoxy-D-arabino-heptonate 7-phosphate + Orthophosphate (R01826, EC 2.5.1.54). Catalysed by 3-deoxy-7-phosphoheptulonate synthase: Tpet_0577.
Step 2: 2-Dehydro-3-deoxy-D-arabino-heptonate 7-phosphate <=> 3-Dehydroquinate. 2-Dehydro-3-deoxy-D-arabino-heptonate 7-phosphate <=> 3-Dehydroquinate + Orthophosphate (R03083, EC 4.2.3.4). Catalysed by shikimate kinase / 3-dehydroquinate synthase: Tpet_0572.
Step 3: 3-Dehydroquinate <=> 3-Dehydroshikimate. 3-Dehydroquinate <=> 3-Dehydroshikimate + H2O (R03084, EC 4.2.1.10). Catalysed by 3-dehydroquinate dehydratase II: Tpet_0571.
Step 4: 3-Dehydroshikimate <=> Shikimate. Reaction R02413. No gene is listed for this step.
Step 5: Shikimate <=> Shikimate 3-phosphate. ATP + Shikimate <=> ADP + Shikimate 3-phosphate (R02412, EC 2.7.1.71). Catalysed by shikimate kinase / 3-dehydroquinate synthase: Tpet_0572.
Step 6: Shikimate 3-phosphate <=> 5-O-(1-Carboxyvinyl)-3-phosphoshikimate. Phosphoenolpyruvate + Shikimate 3-phosphate <=> Orthophosphate + 5-O-(1-Carboxyvinyl)-3-phosphoshikimate (R03460, EC 2.5.1.19). Catalysed by 3-phosphoshikimate 1-carboxyvinyltransferase: Tpet_0575.
Step 7: 5-O-(1-Carboxyvinyl)-3-phosphoshikimate <=> Chorismate. 5-O-(1-Carboxyvinyl)-3-phosphoshikimate <=> Chorismate + Orthophosphate (R01714, EC 4.2.3.5). Catalysed by chorismate synthase: Tpet_0573.

Ornithine-ammonia cycle (module M00978, partly present)
Step 1: Ammonia <=> L-Glutamine. ATP + L-Glutamate + Ammonia <=> ADP + Orthophosphate + L-Glutamine (R00253, EC 6.3.1.2). Catalysed by glutamine synthetase: Tpet_1799.
Step 2: L-Glutamine <=> Carbamoyl phosphate. 2 ATP + L-Glutamine + HCO3- + H2O <=> 2 ADP + Orthophosphate + L-Glutamate + Carbamoyl phosphate (R00575, EC 6.3.5.5). Catalysed by carbamoyl-phosphate synthase large subunit: Tpet_0363; carbamoyl-phosphate synthase small subunit: Tpet_0362.
Step 3: Carbamoyl phosphate <=> L-Citrulline. Carbamoyl phosphate + L-Ornithine <=> Orthophosphate + L-Citrulline (R01398, EC 2.1.3.3). Catalysed by ornithine carbamoyltransferase: Tpet_1646.
Step 4: L-Citrulline <=> N-(L-Arginino)succinate. ATP + L-Citrulline + L-Aspartate <=> AMP + Diphosphate + N-(L-Arginino)succinate (R01954, EC 6.3.4.5). Catalysed by argininosuccinate synthase: Tpet_1067.
Step 5: N-(L-Arginino)succinate <=> L-Arginine. N-(L-Arginino)succinate <=> Fumarate + L-Arginine (R01086, EC 4.3.2.1). Catalysed by argininosuccinate lyase: Tpet_1068.
Step 6: L-Arginine <=> CO2 + Ammonia. Reaction R13308. No gene is listed for this step.

Pantothenate biosynthesis, valine/L-aspartate => pantothenate (module M00119, partly present)
Step 1: L-Valine <=> 3-Methyl-2-oxobutanoic acid. Reaction R01214 (Tpet_0096), as in step 5 of module M00019.
Step 2: 3-Methyl-2-oxobutanoic acid <=> 2-Dehydropantoate. 5,10-Methylenetetrahydrofolate + 3-Methyl-2-oxobutanoic acid + H2O <=> Tetrahydrofolate + 2-Dehydropantoate (R01226, EC 2.1.2.11). Catalysed by 3-methyl-2-oxobutanoate hydroxymethyltransferase: Tpet_1023.
Step 3: 2-Dehydropantoate <=> (R)-Pantoate. Reaction R02472. No gene is listed for this step.
Step 4: New starting compound: L-Aspartate <=> beta-Alanine. L-Aspartate <=> beta-Alanine + CO2 (R00489, EC 4.1.1.11). Catalysed by aspartate 1-decarboxylase: Tpet_1803.
Step 5: (R)-Pantoate + beta-Alanine <=> Pantothenate. ATP + (R)-Pantoate + beta-Alanine <=> AMP + Diphosphate + Pantothenate (R02473, EC 6.3.2.1). Catalysed by pantoate--beta-alanine ligase: Tpet_1667.

C10-C20 isoprenoid biosynthesis, bacteria (module M00364, partly present)
Step 1: Dimethylallyl diphosphate + Isopentenyl diphosphate <=> Geranyl diphosphate. Dimethylallyl diphosphate + Isopentenyl diphosphate <=> Diphosphate + Geranyl diphosphate (R01658, EC 2.5.1.1). Catalysed by geranylgeranyl diphosphate synthase, type II: Tpet_0764.
Step 2: Geranyl diphosphate + Isopentenyl diphosphate <=> trans,trans-Farnesyl diphosphate. Geranyl diphosphate + Isopentenyl diphosphate <=> Diphosphate + trans,trans-Farnesyl diphosphate (R02003, EC 2.5.1.10). Catalysed by geranylgeranyl diphosphate synthase, type II: Tpet_0764.
Step 3: trans,trans-Farnesyl diphosphate + Isopentenyl diphosphate <=> Geranylgeranyl diphosphate. trans,trans-Farnesyl diphosphate + Isopentenyl diphosphate <=> Diphosphate + Geranylgeranyl diphosphate (R02061, EC 2.5.1.29). Catalysed by geranylgeranyl diphosphate synthase, type II: Tpet_0764.

Trehalose biosynthesis, D-glucose-1P => trehalose (module M00565, partly present)
Step 1: D-Glucose 1-phosphate <=> ADP-glucose. ATP + D-Glucose 1-phosphate <=> Diphosphate + ADP-glucose (R00948, EC 2.7.7.27). Catalysed by glucose-1-phosphate adenylyltransferase: Tpet_0684, Tpet_0685.
Step 2: ADP-glucose <=> Amylose. ADP-glucose + Amylose <=> ADP + Amylose (R02421, EC 2.4.1.21). Catalysed by starch synthase: Tpet_0032.
Step 3: Amylose <=> Starch (R02110, EC 2.4.1.18). Catalysed by 1,4-alpha-glucan branching enzyme: Tpet_1356.
Step 4: Starch <=> Maltodextrin. Reaction R11261. No gene is listed for this step.
Step 5: Maltodextrin <=> 1-alpha-D-[(1->4)-alpha-D-Glucosyl](n-1)-alpha-D-glucopyranoside. Reaction R01824. No gene is listed for this step.
Step 6: 1-alpha-D-[(1->4)-alpha-D-Glucosyl](n-1)-alpha-D-glucopyranoside <=> alpha,alpha-Trehalose. Reaction R11256. No gene is listed for this step.

Further reactions
  L-Glutamate <=> L-Glutamyl-tRNA(Glu). tRNA(Glu) + L-Glutamate + ATP <=> L-Glutamyl-tRNA(Glu) + Diphosphate + AMP (R05578, EC 6.1.1.17). Catalysed by glutamyl-tRNA synthetase: Tpet_0922.
  Glyoxylate + L-Glutamate <=> 2-Oxoglutarate + Glycine. Glycine + 2-Oxoglutarate <=> Glyoxylate + L-Glutamate (R00372, EC 2.6.1.-). Catalysed by 2-aminoadipate transaminase: Tpet_1614.
  Glycine <=> L-Serine. 5,10-Methylenetetrahydrofolate + Glycine + H2O <=> Tetrahydrofolate + L-Serine (R00945, EC 2.1.2.1). Catalysed by glycine hydroxymethyltransferase: Tpet_0209.
  Hydroxypyruvate <=> D-Glycerate. D-Glycerate + NAD+ <=> Hydroxypyruvate + NADH + H+ (R01388, EC 1.1.1.81). Catalysed by hydroxypyruvate reductase: Tpet_1382.
  Hydroxypyruvate <=> D-Glycerate. D-Glycerate + NADP+ <=> Hydroxypyruvate + NADPH + H+ (R01392, EC 1.1.1.81). Catalysed by hydroxypyruvate reductase: Tpet_1382.
  Glycine <=> Ammonia. Glycine + Tetrahydrofolate + NAD+ <=> 5,10-Methylenetetrahydrofolate + Ammonia + CO2 + NADH + H+ (R01221, EC 1.4.1.27). Catalysed by glycine cleavage system P protein (glycine dehydrogenase) subunit 1: Tpet_0711; glycine cleavage system P protein (glycine dehydrogenase) subunit 2: Tpet_0710; dihydrolipoyl dehydrogenase: Tpet_0532; glycine cleavage system T protein (aminomethyltransferase): Tpet_0713; glycine cleavage system H protein: Tpet_0712.
  1,4-Dihydroxy-2-naphthoate + all-trans-Polyprenyl diphosphate <=> Demethylmenaquinol. all-trans-Polyprenyl diphosphate + 1,4-Dihydroxy-2-naphthoate <=> Demethylmenaquinol + Diphosphate + CO2 (R10757, EC 2.5.1.74). Catalysed by 1,4-dihydroxy-2-naphthoate polyprenyltransferase: Tpet_1264.
  Demethylmenaquinol <=> Menaquinol. Demethylmenaquinol + S-Adenosyl-L-methionine <=> Menaquinol + S-Adenosyl-L-homocysteine (R09736, EC 2.1.1.163). Catalysed by demethylmenaquinone methyltransferase / 2-methoxy-6-polyprenyl-1,4-benzoquinol methylase: Tpet_0176.
  2-Methoxy-6-all-trans-polyprenyl-1,4-benzoquinol <=> 5-Methoxy-2-methyl-3-(all-trans-polyprenyl)benzene-1,4-diol. S-Adenosyl-L-methionine + 2-Methoxy-6-all-trans-polyprenyl-1,4-benzoquinol <=> S-Adenosyl-L-homocysteine + 5-Methoxy-2-methyl-3-(all-trans-polyprenyl)benzene-1,4-diol (R09737, EC 2.1.1.201). Catalysed by demethylmenaquinone methyltransferase / 2-methoxy-6-polyprenyl-1,4-benzoquinol methylase: Tpet_0176.
  D-Fructose 6-phosphate <=> D-Mannose 6-phosphate. D-Mannose 6-phosphate <=> D-Fructose 6-phosphate (R00772, EC 5.3.1.8). Catalysed by mannose-6-phosphate isomerase: Tpet_0193.
  D-Mannose 6-phosphate <=> D-Mannose 1-phosphate (R01818, EC 5.4.2.8). Catalysed by phosphomannomutase: Tpet_0159.
  D-Mannose 1-phosphate <=> GDP-mannose. GTP + D-Mannose 1-phosphate <=> Diphosphate + GDP-mannose (R00885, EC 2.7.7.13). Catalysed by mannose-1-phosphate guanylyltransferase: Tpet_1717.
  Anthraniloyl-CoA <=> 2-Methylquinolin-4-ol. Anthraniloyl-CoA + 2 Malonyl-CoA <=> 2-Methylquinolin-4-ol + 3 CO2 + 3 CoA (R12049, EC 2.3.1.-). Catalysed by acyl carrier protein: Tpet_0269, Tpet_0750.
  Indoleglycerol phosphate <=> Indole. Indoleglycerol phosphate <=> Indole + D-Glyceraldehyde 3-phosphate (R02340, EC 4.2.1.20). Catalysed by tryptophan synthase alpha chain: Tpet_0788; tryptophan synthase beta chain: Tpet_0787; tryptophan synthase beta chain: Tpet_0382.
  L-Methionine <=> S-Adenosyl-L-methionine. Orthophosphate + Diphosphate + S-Adenosyl-L-methionine <=> ATP + L-Methionine + H2O (R00177, EC 2.5.1.6). Catalysed by S-adenosylmethionine synthetase: Tpet_1133.
  Acetyl-CoA + Oxaloacetate <=> Citrate. Citrate + CoA <=> Acetyl-CoA + H2O + Oxaloacetate (R00351, EC 2.3.3.5). Catalysed by 2-methylcitrate synthase: Tpet_0622.
  D-Glucose 1-phosphate <=> dTDP-glucose. dTTP + D-Glucose 1-phosphate <=> Diphosphate + dTDP-glucose (R02328, EC 2.7.7.24). Catalysed by glucose-1-phosphate thymidylyltransferase: Tpet_0065.
  Chorismate <=> Prephenate (R01715, EC 5.4.99.5). Catalysed by chorismate mutase / prephenate dehydratase: Tpet_0771.
  Prephenate <=> Phenylpyruvate. Prephenate <=> Phenylpyruvate + H2O + CO2 (R01373, EC 4.2.1.51). Catalysed by chorismate mutase / prephenate dehydratase: Tpet_0771.
  Phenylpyruvate <=> L-Phenylalanine. L-Phenylalanine + 2-Oxoglutarate <=> Phenylpyruvate + L-Glutamate (R00694, EC 2.6.1.1, 2.6.1.9). Catalysed by aspartate aminotransferase: Tpet_0994, Tpet_1516; histidinol-phosphate aminotransferase: Tpet_1710.
  L-Ornithine <=> D-Ornithine (R00672, EC 5.1.1.12). Catalysed by ornithine racemase: Tpet_1195.
  L-Arogenate <=> L-Phenylalanine. L-Arogenate <=> L-Phenylalanine + H2O + CO2 (R00691, EC 4.2.1.51). Catalysed by chorismate mutase / prephenate dehydratase: Tpet_0771.
  trans,trans-Farnesyl diphosphate <=> di-trans,poly-cis-Undecaprenyl diphosphate. trans,trans-Farnesyl diphosphate + 8 Isopentenyl diphosphate <=> di-trans,poly-cis-Undecaprenyl diphosphate + 8 Diphosphate (R06447, EC 2.5.1.31). Catalysed by undecaprenyl diphosphate synthase: Tpet_1385.
  trans,trans-Farnesyl diphosphate <=> all-trans-Octaprenyl diphosphate. trans,trans-Farnesyl diphosphate + 5 Isopentenyl diphosphate <=> all-trans-Octaprenyl diphosphate + 5 Diphosphate (R09248, EC 2.5.1.90). Catalysed by octaprenyl-diphosphate synthase: Tpet_1257.
  Acyl-carrier protein + Malonyl-CoA <=> Malonyl-[acyl-carrier protein]. Malonyl-CoA + Acyl-carrier protein <=> CoA + Malonyl-[acyl-carrier protein] (R01626, EC 2.3.1.39). Catalysed by [acyl-carrier-protein] S-malonyltransferase: Tpet_0130.
